Ubiquinone and other terpenoid-quinone biosynthesis in Staphylococcus epidermidis VCU037
Subsystem of AGORA2 Staphylococcus epidermidis VCU037, a genome-scale metabolic model of Staphylococcus epidermidis VCU037, version 2.01. It holds 25 reactions and 12 genes.

1. Chorismate pyruvate lyase (CHRPL), EC 4.1.3.40
   chorismate → 4-hydroxybenzoate + Pyruvate  (cytosol)

2. Hydroxybenzoate octaprenyltransferase (HBZOPT), EC 2.5.1.39
   4-hydroxybenzoate + all-trans-Octaprenyl diphosphate → 3-Octaprenyl-4-hydroxybenzoate + Diphosphate  (cytosol)

3. Octaprenyl-hydroxybenzoate decarboxylase (OPHBDC), EC 4.1.1.-
   3-Octaprenyl-4-hydroxybenzoate + H+ → 2-Octaprenylphenol + CO2  (cytosol)

4. 2-Octaprenylphenol hydroxylase (anaerobic) (OPHHX3)
   2-Octaprenylphenol + 2 ATP + 3 H2O + NAD+ → 2-Octaprenyl-6-hydroxyphenol + 2 ADP + 3 H+ + NADH + 2 phosphate  (cytosol)

5. 2-octaprenyl-6-hydroxyphenol methylase (OHPHM), EC 2.1.1.222, 2.1.1.64
   2-Octaprenyl-6-hydroxyphenol + S-Adenosyl-L-methionine → 2-Octaprenyl-6-methoxyphenol + S-Adenosyl-L-homocysteine + H+  (cytosol)

6. 2-octaprenyl-6-methoxyphenol hydroxylase (anaerobic) (OMPHHX3), EC 1.14.13.-
   2-Octaprenyl-6-methoxyphenol + 2 ATP + 3 H2O + NAD+ → 2-Octaprenyl-6-methoxy-1,4-benzoquinol + 2 ADP + 3 H+ + NADH + 2 phosphate  (cytosol)

7. 2-Octaprenyl-6-methoxy-benzoquinol methylase (OMBZLM), EC 2.1.1.201
   2-Octaprenyl-6-methoxy-1,4-benzoquinol + S-Adenosyl-L-methionine → 2-Octaprenyl-3-methyl-6-methoxy- 1,4-benzoquinol + S-Adenosyl-L-homocysteine + H+  (cytosol)

8. 2-Octaprenyl-3-methyl-6-methoxy-1,4-benzoquinol hydroxylase (anaerobic) (OMMBLHX3), EC 1.14.13.-
   2-Octaprenyl-3-methyl-6-methoxy- 1,4-benzoquinol + 2 ATP + 3 H2O + NAD+ → 2-Octaprenyl-3-methyl-5-hydroxy-6-methoxy-1,4-benzoquinol + 2 ADP + 3 H+ + NADH + 2 phosphate  (cytosol)

9. 3-Dimethylubiquinonol 3-methyltransferase (DMQMT), EC 2.1.1.64
   2-Octaprenyl-3-methyl-5-hydroxy-6-methoxy-1,4-benzoquinol + S-Adenosyl-L-methionine → S-Adenosyl-L-homocysteine + H+ + Ubiquinol-8  (cytosol)

10. S-adenosylmethione,2-demthylmenaquinone methyltransferase (menaquinone 7) (AMMQT72)
   S-Adenosyl-L-homocysteine + Menaquinol 7 + NADP+ → 2-Demethylmenaquinone 7 + S-Adenosyl-L-methionine + NADPH  (cytosol)

11. 1,4-dihydroxy-2-naphthoate polyprenyltransferase (DHNAOT7), EC 2.5.1.74
   2-Demethylmenaquinone 7 + CO2 + NADH + Diphosphate → 1,4-Dihydroxy-2-naphthoate + all-trans-Heptaprenyl diphosphate + NAD+  (cytosol)

12. 1,4-dihydroxy-2-naphthoate octaprenyltransferase (EC 2.5.1.74) (DHNAOPT)
   1,4-Dihydroxy-2-naphthoate + Phytyl diphosphate ⇌ CO2 + Demethylphylloquinone + H+ + Diphosphate  (cytosol)
   Genes: EQW00_RS08930 [WP_001831680.1]

13. 1,4-dihydroxy-2-naphthoate octaprenyltransferase (DHNAOT)
   1,4-Dihydroxy-2-naphthoate + all-trans-Octaprenyl diphosphate → 2-Demethylmenaquinone 8 + CO2 + H+ + Diphosphate  (cytosol)
   Genes: 904319.3.1033.peg

14. S-adenosylmethione:2-demthylmenaquinone methyltransferase (menaquinone 8) (AMMQT8r)
   2-Demethylmenaquinone 8 + S-Adenosyl-L-methionine ⇌ S-Adenosyl-L-homocysteine + H+ + Menaquinone 8  (cytosol)
   Genes: 904319.3.462.peg

15. 1,4-dihydroxy-2-naphthoate octaprenyltransferase (DHNAOT4), EC 2.5.1.74
   1,4-Dihydroxy-2-naphthoate + H+ + all-trans-Octaprenyl diphosphate → 2-Demethylmenaquinol 8 + CO2 + Diphosphate  (cytosol)
   Genes: EQW00_RS08930 [WP_001831680.1]

16. S-adenosylmethione:2-demthylmenaquinole methyltransferase (menaquinone 8) (AMMQLT8), EC 2.1.1.163
   2-Demethylmenaquinol 8 + S-Adenosyl-L-methionine → S-Adenosyl-L-homocysteine + H+ + Menaquinol 8  (cytosol)

17. 2 succinyl 6 hydroxy 2 4 cyclohexadiene 1 carboxylate synthase (2S6HCC), EC 4.2.99.20, 2.2.1.9
   2-Oxoglutarate + H+ + Isochorismate ⇌ 2-Succinyl-6-hydroxy-2,4-cyclohexadiene-1-carboxylate + CO2 + Pyruvate  (cytosol)

18. O-succinylbenzoate-CoA synthase (SUCBZS), EC 4.2.1.-
   2-Succinyl-6-hydroxy-2,4-cyclohexadiene-1-carboxylate → H2O + o-Succinylbenzoate  (cytosol)
   Genes: 904319.3.1984.peg

19. o-succinylbenzoate-CoA ligase (SUCBZL), EC 6.2.1.26
   ATP + CoA + o-Succinylbenzoate → AMP + Diphosphate + O-Succinylbenzoyl-CoA  (cytosol)
   Genes: 904319.3.1985.peg

20. 1,4-dihydroxy-2-naphthoyl-CoA synthase (DHNAS)
   H+ + O-Succinylbenzoyl-CoA → 1,4-Dihydroxy-2-naphthoyl-CoA + H2O  (cytosol)
   Genes: SEVCU037_RS06225

21. 1,4-dihydroxy-2-naphthoyl-CoA hydrolase (NCOAH)
   1,4-Dihydroxy-2-naphthoyl-CoA + H2O → CoA + 1,4-Dihydroxy-2-naphthoate + H+  (cytosol)
   Genes: 904319.3.1931.peg

22. naphthoate synthase (NPHS), EC 4.1.3.36
   O-Succinylbenzoyl-CoA → CoA + 1,4-Dihydroxy-2-naphthoate  (cytosol)
   Genes: 904319.3.1029.peg

23. isochorismate synthase (ICHORS), EC 5.4.99.6
   chorismate ⇌ Isochorismate  (cytosol)
   Genes: 904319.3.1032.peg

24. 2-succinyl-5-enolpyruvyl-6-hydroxy-3-cyclohexene-1-carboxylic-acid synthase (SEPHCHS), EC 2.2.1.9
   2-Oxoglutarate + H+ + Isochorismate → 2-Succinyl-5-enolpyruvyl-6-hydroxy-3-cyclohexene-1-carboxylate + CO2  (cytosol)
   Genes: 904319.3.1031.peg

25. 2-succinyl-6-hydroxy-2,4-cyclohexadiene-1-carboxylate synthase (SHCHCS3), EC 4.2.99.20
   2-Succinyl-5-enolpyruvyl-6-hydroxy-3-cyclohexene-1-carboxylate → 2-Succinyl-6-hydroxy-2,4-cyclohexadiene-1-carboxylate + Pyruvate  (cytosol)
   Genes: 904319.3.1030.peg or 904319.3.1685.peg

Genes: 904319.3.462.peg, EQW00_RS08930, 904319.3.1033.peg, SEVCU037_RS06225, 904319.3.1032.peg, 904319.3.1931.peg, 904319.3.1029.peg, 904319.3.1031.peg, 904319.3.1030.peg, 904319.3.1685.peg, 904319.3.1985.peg, 904319.3.1984.peg